Bdellovibrionota (hariszaf/metabolic_toy_model): Nitrogen metabolism
Organism: an organism or community that the file does not name
3 reactions and 2 genes.
The model file names no subsystems; reactions are grouped by the subsystem or pathway that their identifiers have in BiGG, VMH, KEGG or MetaCyc, so a group may be only a fragment of its pathway.

1. carbonate hydro-lyase (carbon-dioxide-forming) (rxn00102_c0), EC 4.2.1.1
   H+ + H2CO3 <-> H2O + CO2  (cytosol)
   Genes: ENSB:17r_3-ECIqtprWt

2. ammonia:ferricytochrome-c oxidoreductase (rxn03978_c0), EC 1.7.2.2
   2 H2O + NH3 + 6 Cytochrome c3+ <-> 8 H+ + Nitrite + 6 Cytochrome c2+  (cytosol)
   Genes: ENSB:Y8zEwkwfDEeBVNC

3. carbamate hydro-lyase (rxn05064_c0), EC 3.5.1.110, 4.2.1.104
   2 H+ + Carbamate -> CO2 + NH3  (cytosol)

Genes: ENSB:17r_3-ECIqtprWt, ENSB:Y8zEwkwfDEeBVNC